Lysine degradation - Rhizobium etli CIAT 652
KEGG pathway rec00310
Organism: Rhizobium etli CIAT 652 (Prokaryotes > Bacteria > Alphaproteobacteria > Rhizobium)
Genes are placed on KEGG's reference pathway by orthology. The organism may not use every step.
Class: Metabolism > Amino acid metabolism

[Reactions]
* 5-Oxopentanoate <=> Glutarate. 5-Oxopentanoate + NAD+ + H2O <=> Glutarate + NADH + H+ (R02401, EC 1.2.1.20). Catalysed by succinate-semialdehyde dehydrogenase / glutarate-semialdehyde dehydrogenase: gabDb (RHECIAT_PB0000116), gabDc (RHECIAT_PC0000544), gabDch (RHECIAT_CH0000096), RHECIAT_CH0002205.
* Glutarate => Glutaryl-CoA. Glutarate + Succinyl-CoA <=> Glutaryl-CoA + Succinate (R13035, EC 2.8.3.-). Catalysed by glutaryl-CoA transferase: RHECIAT_CH0003029.
* Glutaryl-CoA => Crotonoyl-CoA. Glutaryl-CoA + Electron-transferring flavoprotein <=> Crotonoyl-CoA + Reduced electron-transferring flavoprotein + CO2 (R02488, EC 1.3.8.6). Catalysed by glutaryl-CoA dehydrogenase: gcdHch (RHECIAT_CH0002307), gcdHa (RHECIAT_PA0000217).
* Crotonoyl-CoA => (S)-3-Hydroxybutanoyl-CoA. (S)-3-Hydroxybutanoyl-CoA <=> Crotonoyl-CoA + H2O (R03026, EC 4.2.1.17). Catalysed by enoyl-CoA hydratase: fadB1 (RHECIAT_CH0000394); 3-hydroxyacyl-CoA dehydrogenase / enoyl-CoA hydratase / 3-hydroxybutyryl-CoA epimerase: fadB2 (RHECIAT_CH0000632).
* (S)-3-Hydroxybutanoyl-CoA <=> Acetoacetyl-CoA. (S)-3-Hydroxybutanoyl-CoA + NAD+ <=> Acetoacetyl-CoA + NADH + H+ (R01975, EC 1.1.1.35). Catalysed by 3-hydroxyacyl-CoA dehydrogenase / enoyl-CoA hydratase / 3-hydroxybutyryl-CoA epimerase: fadB2.
* Acetoacetyl-CoA => Acetyl-CoA. 2 Acetyl-CoA <=> CoA + Acetoacetyl-CoA (R00238, EC 2.3.1.9). Catalysed by acetyl-CoA C-acetyltransferase: phbAch (RHECIAT_CH0004306), fadA (RHECIAT_CH0000631), phbAc (RHECIAT_PC0000019).
* D-Lysine <=> 6-Amino-2-oxohexanoate (R13034). Catalysed by D-lysine oxidase: RHECIAT_CH0000821.
* L-Pipecolate => (S)-2,3,4,5-Tetrahydropyridine-2-carboxylate. (S)-2,3,4,5-Tetrahydropyridine-2-carboxylate <=> L-Pipecolate (R08414). Catalysed by L-pipecolate oxidase: RHECIAT_CH0004342.
* L-2-Aminoadipate 6-semialdehyde <=> L-2-Aminoadipate (R13037). Catalysed by L-aminoadipate-semialdehyde dehydrogenase: RHECIAT_CH0004343.
* 2-Oxoadipate => (R)-2-Hydroxyglutarate. 2-Oxoadipate + Oxygen <=> (R)-2-Hydroxyglutarate + CO2 (R13011, EC 1.13.11.93). Catalysed by 2-oxoadipate dioxygenase/decarboxylase: RHECIAT_CH0004341.
* (R)-2-Hydroxyglutarate <=> 2-Oxoglutarate (R13036, EC 1.1.-.-). Catalysed by (R)-2-hydroxyglutarate dehydrogenase: RHECIAT_PC0000532.
* [Dihydrolipoyllysine-residue succinyltransferase] S-glutaryldihydrolipoyllysine => Glutaryl-CoA. Glutaryl-CoA + Enzyme N6-(dihydrolipoyl)lysine <=> CoA + [Dihydrolipoyllysine-residue succinyltransferase] S-glutaryldihydrolipoyllysine (R02571, EC 2.3.1.61). Catalysed by 2-oxoglutarate dehydrogenase E2 component (dihydrolipoamide succinyltransferase): sucB (RHECIAT_CH0004168).
* Enzyme N6-(dihydrolipoyl)lysine => Enzyme N6-(lipoyl)lysine. Enzyme N6-(dihydrolipoyl)lysine + NAD+ <=> Enzyme N6-(lipoyl)lysine + NADH + H+ (R07618, EC 1.8.1.4). Catalysed by dihydrolipoyl dehydrogenase: lpdA2 (RHECIAT_CH0004164), lpdA1 (RHECIAT_CH0002035).
* 5-Aminopentanal => 5-Aminopentanoate. 5-Aminopentanal + NAD+ + H2O <=> 5-Aminopentanoate + NADH + H+ (R12215, EC 1.2.1.19). Catalysed by aminobutyraldehyde dehydrogenase: RHECIAT_CH0003935.
* L-Lysine <=> (3S)-3,6-Diaminohexanoate (R00461, EC 5.4.3.2). Catalysed by lysine 2,3-aminomutase: kamA (RHECIAT_CH0004331).
* D-Lysine <=> 6-Amino-2-oxohexanoate. D-Lysine + 2-Oxo acid <=> 6-Amino-2-oxohexanoate + D-Amino acid (R02851, EC 2.6.1.21). Catalysed by D-alanine transaminase: RHECIAT_CH0002065.
* 4-Trimethylammoniobutanal => 4-Trimethylammoniobutanoate. 4-Trimethylammoniobutanal + NAD+ + H2O <=> 4-Trimethylammoniobutanoate + NADH + H+ (R03283, EC 1.2.1.3). Catalysed by aldehyde dehydrogenase (NAD+): RHECIAT_PC0000542.
